Metabolic pathways - Ralstonia solanacearum CFBP2957 (part 3 of 8)
KEGG pathway rsc01100
Organism: Ralstonia solanacearum CFBP2957 (Prokaryotes > Bacteria > Betaproteobacteria > Ralstonia)
The steps and any description are KEGG's general ones. This genome's genes are matched to them by orthology.

NAD biosynthesis, aspartate => quinolinate => NAD (module M00115, complete in this genome)
3) Quinolinate <=> Nicotinate D-ribonucleotide. Nicotinate D-ribonucleotide + Diphosphate + CO2 <=> Quinolinate + 5-Phospho-alpha-D-ribose 1-diphosphate (R03348, EC 2.4.2.19). Catalysed by nicotinate-nucleotide pyrophosphorylase (carboxylating): nadC (RCFBP_10978).
4) Nicotinate D-ribonucleotide <=> Deamino-NAD+. ATP + Nicotinate D-ribonucleotide <=> Diphosphate + Deamino-NAD+ (R03005, EC 2.7.7.18). Catalysed by nicotinate-nucleotide adenylyltransferase: nadD (RCFBP_11203).
5) Deamino-NAD+ <=> NAD+. ATP + Deamino-NAD+ + L-Glutamine + H2O <=> AMP + Diphosphate + NAD+ + L-Glutamate (R00257, EC 6.3.5.1). Catalysed by NAD+ synthase (glutamine-hydrolysing): RCFBP_11085.

Pantothenate biosynthesis, valine/L-aspartate => pantothenate (module M00119, complete in this genome)
1) L-Valine <=> 3-Methyl-2-oxobutanoic acid. Reaction R01214 (ilvE), as in step 5 of module M00019.
2) 3-Methyl-2-oxobutanoic acid <=> 2-Dehydropantoate. 5,10-Methylenetetrahydrofolate + 3-Methyl-2-oxobutanoic acid + H2O <=> Tetrahydrofolate + 2-Dehydropantoate (R01226, EC 2.1.2.11). Catalysed by 3-methyl-2-oxobutanoate hydroxymethyltransferase: panB (RCFBP_10817).
3) 2-Dehydropantoate <=> (R)-Pantoate. (R)-Pantoate + NADP+ <=> 2-Dehydropantoate + NADPH + H+ (R02472, EC 1.1.1.169). Catalysed by 2-dehydropantoate 2-reductase: RCFBP_10102.
4) New starting compound: L-Aspartate <=> beta-Alanine. L-Aspartate <=> beta-Alanine + CO2 (R00489, EC 4.1.1.11). Catalysed by aspartate 1-decarboxylase: panD (RCFBP_10719).
5) (R)-Pantoate + beta-Alanine <=> Pantothenate. ATP + (R)-Pantoate + beta-Alanine <=> AMP + Diphosphate + Pantothenate (R02473, EC 6.3.2.1). Catalysed by pantoate--beta-alanine ligase: panC (RCFBP_11034).

Pentose phosphate pathway, non-oxidative phase, fructose-6P => ribose-5P (module M00007, complete in this genome)
1) D-Fructose 6-phosphate + D-Glyceraldehyde 3-phosphate <=> D-Erythrose 4-phosphate + D-Xylulose 5-phosphate (R01067, EC 2.2.1.1). Catalysed by transketolase: tktA (RCFBP_10699).
2) D-Erythrose 4-phosphate + D-Fructose 6-phosphate <=> Sedoheptulose 7-phosphate + D-Glyceraldehyde 3-phosphate. Sedoheptulose 7-phosphate + D-Glyceraldehyde 3-phosphate <=> D-Erythrose 4-phosphate + D-Fructose 6-phosphate (R08575, EC 2.2.1.2). Catalysed by transaldolase: tal (RCFBP_20202).
3) Sedoheptulose 7-phosphate + D-Glyceraldehyde 3-phosphate <=> D-Ribose 5-phosphate + D-Xylulose 5-phosphate (R01641, EC 2.2.1.1). Catalysed by transketolase: tktA.
4) D-Xylulose 5-phosphate <=> D-Ribulose 5-phosphate. D-Ribulose 5-phosphate <=> D-Xylulose 5-phosphate (R01529, EC 5.1.3.1). Catalysed by ribulose-phosphate 3-epimerase: rpe (RCFBP_10578).
5) D-Ribulose 5-phosphate <=> D-Ribose 5-phosphate. D-Ribose 5-phosphate <=> D-Ribulose 5-phosphate (R01056, EC 5.3.1.6). Catalysed by ribose 5-phosphate isomerase A: rpiA (RCFBP_20201).

Coenzyme A biosynthesis, pantothenate => CoA (module M00120, complete in this genome)
1) Pantothenate <=> D-4'-Phosphopantothenate. ATP + Pantothenate <=> ADP + D-4'-Phosphopantothenate (R03018, EC 2.7.1.33). Catalysed by type III pantothenate kinase: coaX (RCFBP_21180).
2) D-4'-Phosphopantothenate <=> (R)-4'-Phosphopantothenoyl-L-cysteine. CTP + D-4'-Phosphopantothenate + L-Cysteine <=> CMP + Diphosphate + (R)-4'-Phosphopantothenoyl-L-cysteine (R04231, EC 6.3.2.5). Catalysed by phosphopantothenoylcysteine decarboxylase / phosphopantothenate---cysteine ligase: coaBC (RCFBP_10964).
3) (R)-4'-Phosphopantothenoyl-L-cysteine <=> Pantetheine 4'-phosphate. (R)-4'-Phosphopantothenoyl-L-cysteine <=> Pantetheine 4'-phosphate + CO2 (R03269, EC 4.1.1.36). Catalysed by phosphopantothenoylcysteine decarboxylase / phosphopantothenate---cysteine ligase: coaBC.
4) Pantetheine 4'-phosphate <=> Dephospho-CoA. ATP + Pantetheine 4'-phosphate <=> Diphosphate + Dephospho-CoA (R03035, EC 2.7.7.3). Catalysed by pantetheine-phosphate adenylyltransferase: coaD (RCFBP_21098).
5) Dephospho-CoA <=> CoA. ATP + Dephospho-CoA <=> ADP + CoA (R00130, EC 2.7.1.24). Catalysed by dephospho-CoA kinase: coaE (RCFBP_10632).

Biotin biosynthesis, pimeloyl-ACP/CoA => biotin (module M00123, complete in this genome)
1) Pimeloyl-[acyl-carrier protein] <=> 8-Amino-7-oxononanoate. Pimeloyl-[acyl-carrier protein] + L-Alanine <=> 8-Amino-7-oxononanoate + Acyl-carrier protein + CO2 (R10124, EC 2.3.1.47). Catalysed by 8-amino-7-oxononanoate synthase: bioF (RCFBP_11857).
2) New starting compound: Pimeloyl-CoA <=> 8-Amino-7-oxononanoate. Pimeloyl-CoA + L-Alanine <=> 8-Amino-7-oxononanoate + CoA + CO2 (R03210, EC 2.3.1.47). Catalysed by 8-amino-7-oxononanoate synthase: bioF.
3) 8-Amino-7-oxononanoate <=> 7,8-Diaminononanoate. S-Adenosyl-L-methionine + 8-Amino-7-oxononanoate <=> S-Adenosyl-4-methylthio-2-oxobutanoate + 7,8-Diaminononanoate (R03231, EC 2.6.1.62). Catalysed by adenosylmethionine---8-amino-7-oxononanoate aminotransferase: bioA (RCFBP_11858).
4) 7,8-Diaminononanoate <=> Dethiobiotin. ATP + 7,8-Diaminononanoate + CO2 <=> ADP + Orthophosphate + Dethiobiotin (R03182, EC 6.3.3.3). Catalysed by dethiobiotin synthetase: bioD (RCFBP_11856).
5) Dethiobiotin <=> Biotin. Dethiobiotin + Sulfur donor + 2 S-Adenosyl-L-methionine + 2 e- + 2 H+ <=> Biotin + 2 L-Methionine + 2 5'-Deoxyadenosine (R01078, EC 2.8.1.6). Catalysed by biotin synthase: bioB (RCFBP_21227).

Molybdenum cofactor biosynthesis, GTP => molybdenum cofactor (module M00880, complete in this genome)
1) GTP <=> (8S)-3',8-Cyclo-7,8-dihydroguanosine 5'-triphosphate. GTP + S-Adenosyl-L-methionine + Reduced acceptor <=> (8S)-3',8-Cyclo-7,8-dihydroguanosine 5'-triphosphate + 5'-Deoxyadenosine + L-Methionine + Acceptor (R09394, EC 4.1.99.22). Catalysed by GTP 3',8-cyclase: moaA (RCFBP_20441).
2) (8S)-3',8-Cyclo-7,8-dihydroguanosine 5'-triphosphate <=> Precursor Z. (8S)-3',8-Cyclo-7,8-dihydroguanosine 5'-triphosphate + H2O <=> Precursor Z + Diphosphate (R11372, EC 4.6.1.17). Catalysed by cyclic pyranopterin monophosphate synthase: moaC (RCFBP_20914).
3) Precursor Z <=> Molybdopterin. Precursor Z + 2 Thiocarboxy-[sulfur-carrier protein] <=> Molybdopterin + 2 Sulfur-carrier protein (R09395, EC 2.8.1.12). Catalysed by molybdopterin synthase catalytic subunit: moaE (RCFBP_20094).
4) Molybdopterin <=> Adenylated molybdopterin. ATP + Molybdopterin <=> Diphosphate + Adenylated molybdopterin (R09726, EC 2.7.7.75). Catalysed by molybdopterin adenylyltransferase: mogA (RCFBP_20525).
5) Adenylated molybdopterin <=> Molybdoenzyme molybdenum cofactor. Adenylated molybdopterin + Molybdate <=> Molybdoenzyme molybdenum cofactor + AMP + H2O (R09735, EC 2.10.1.1). Catalysed by molybdopterin molybdotransferase: moeA (RCFBP_20096), moeA (RCFBP_20443).

Adenine ribonucleotide biosynthesis, IMP => ADP,ATP (module M00049, complete in this genome)
1) IMP <=> N6-(1,2-Dicarboxyethyl)-AMP. GTP + IMP + L-Aspartate <=> GDP + Orthophosphate + N6-(1,2-Dicarboxyethyl)-AMP (R01135, EC 6.3.4.4). Catalysed by adenylosuccinate synthase: purA (RCFBP_20207).
2) N6-(1,2-Dicarboxyethyl)-AMP <=> AMP. N6-(1,2-Dicarboxyethyl)-AMP <=> Fumarate + AMP (R01083, EC 4.3.2.2). Catalysed by adenylosuccinate lyase: purB.
3) AMP <=> ADP. ATP + AMP <=> 2 ADP (R00127, EC 2.7.4.3). Catalysed by adenylate kinase: adk (RCFBP_10862).
4) ADP <=> ATP. ATP + NDP <=> ADP + Nucleoside triphosphate (R00331, EC 2.7.4.6). Catalysed by nucleoside-diphosphate kinase: ndk.

CMP-KDO biosynthesis, ribulose-5P => CMP-KDO (module M00063, complete in this genome)
1) D-Ribulose 5-phosphate <=> D-Arabinose 5-phosphate. D-Arabinose 5-phosphate <=> D-Ribulose 5-phosphate (R01530, EC 5.3.1.13). Catalysed by arabinose-5-phosphate isomerase: kdsD (RCFBP_21075).
2) D-Arabinose 5-phosphate <=> 3-Deoxy-D-manno-octulosonate 8-phosphate. 3-Deoxy-D-manno-octulosonate 8-phosphate + Orthophosphate <=> Phosphoenolpyruvate + D-Arabinose 5-phosphate + H2O (R03254, EC 2.5.1.55). Catalysed by 2-dehydro-3-deoxyphosphooctonate aldolase (KDO 8-P synthase): kdsA (RCFBP_20307).
3) 3-Deoxy-D-manno-octulosonate 8-phosphate <=> 3-Deoxy-D-manno-octulosonate. 3-Deoxy-D-manno-octulosonate 8-phosphate + H2O <=> 3-Deoxy-D-manno-octulosonate + Orthophosphate (R03350, EC 3.1.3.45). Catalysed by 3-deoxy-D-manno-octulosonate 8-phosphate phosphatase (KDO 8-P phosphatase): kdsC (RCFBP_21076).
4) 3-Deoxy-D-manno-octulosonate <=> CMP-3-deoxy-D-manno-octulosonate. CTP + 3-Deoxy-D-manno-octulosonate <=> Diphosphate + CMP-3-deoxy-D-manno-octulosonate (R03351, EC 2.7.7.38). Catalysed by 3-deoxy-manno-octulosonate cytidylyltransferase (CMP-KDO synthetase): kdsB (RCFBP_10863).

Histidine degradation, histidine => N-formiminoglutamate => glutamate (module M00045, complete in this genome)
1) L-Histidine <=> Urocanate. L-Histidine <=> Urocanate + Ammonia (R01168, EC 4.3.1.3). Catalysed by histidine ammonia-lyase: hutH (RCFBP_10801).
2) Urocanate <=> 4-Imidazolone-5-propanoate. 4-Imidazolone-5-propanoate <=> Urocanate + H2O (R02914, EC 4.2.1.49). Catalysed by urocanate hydratase: hutU (RCFBP_10800).
3) 4-Imidazolone-5-propanoate <=> N-Formimino-L-glutamate. 4-Imidazolone-5-propanoate + H2O <=> N-Formimino-L-glutamate (R02288, EC 3.5.2.7). Catalysed by imidazolonepropionase: hutI (RCFBP_10803).
4) N-Formimino-L-glutamate <=> N-Formyl-L-glutamate. Reaction R02286. No gene is listed for this step.
5) N-Formyl-L-glutamate <=> L-Glutamate. Reaction R00525. No gene is listed for this step.
  Alternative to steps 4-5: N-Formimino-L-glutamate <=> L-Glutamate. N-Formimino-L-glutamate + H2O <=> L-Glutamate + Formamide (R02285, EC 3.5.3.8). Catalysed by formiminoglutamase: hutG (RCFBP_10802).

Glycine cleavage system (module M00621, complete in this genome)
1) Glycine + Lipoylprotein <=> [Protein]-S8-aminomethyldihydrolipoyllysine + CO2 (R03425, EC 1.4.4.2). Catalysed by glycine cleavage system P protein (glycine dehydrogenase): gcvP (RCFBP_10181).
2) [Protein]-S8-aminomethyldihydrolipoyllysine + Tetrahydrofolate <=> Dihydrolipoylprotein + 5,10-Methylenetetrahydrofolate + Ammonia (R04125, EC 2.1.2.10). Catalysed by glycine cleavage system T protein (aminomethyltransferase): gcvT (RCFBP_10183).
3) Dihydrolipoylprotein <=> Lipoylprotein. Dihydrolipoylprotein + NAD+ <=> Lipoylprotein + NADH + H+ (R03815, EC 1.8.1.4). Catalysed by dihydrolipoyl dehydrogenase: pdhL, lpdA.
4) From the substrate of step 2: Glycine + Tetrahydrofolate <=> Ammonia + 5,10-Methylenetetrahydrofolate. Glycine + Tetrahydrofolate + NAD+ <=> 5,10-Methylenetetrahydrofolate + Ammonia + CO2 + NADH + H+ (R01221, EC 1.4.1.27). Catalysed by glycine cleavage system P protein (glycine dehydrogenase): gcvP; dihydrolipoyl dehydrogenase: pdhL, lpdA; glycine cleavage system T protein (aminomethyltransferase): gcvT; glycine cleavage system H protein: gcvH (RCFBP_10182).

Catechol ortho-cleavage, catechol => 3-oxoadipate (module M00568, complete in this genome)
1) Catechol <=> cis,cis-Muconate. Catechol + Oxygen <=> cis,cis-Muconate (R00817, EC 1.13.11.1). Catalysed by catechol 1,2-dioxygenase: catA (RCFBP_11863).
2) cis,cis-Muconate <=> (S)-5-Oxo-2,5-dihydrofuran-2-acetate (R06989, EC 5.5.1.1). Catalysed by muconate cycloisomerase: catB (RCFBP_11865).
3) (S)-5-Oxo-2,5-dihydrofuran-2-acetate <=> 2-Oxo-2,3-dihydrofuran-5-acetate (R06990, EC 5.3.3.4). Catalysed by muconolactone D-isomerase: catC (RCFBP_11864).
4) 2-Oxo-2,3-dihydrofuran-5-acetate <=> 3-Oxoadipate. 2-Oxo-2,3-dihydrofuran-5-acetate + H2O <=> 3-Oxoadipate (R02991, EC 3.1.1.24). Catalysed by 3-oxoadipate enol-lactonase: pcaD (RCFBP_11145), RCFBP_21193.

Leucine biosynthesis, 2-oxoisovalerate => 2-oxoisocaproate (module M00432, complete in this genome)
1) 3-Methyl-2-oxobutanoic acid + Acetyl-CoA <=> alpha-Isopropylmalate. alpha-Isopropylmalate + CoA <=> Acetyl-CoA + 3-Methyl-2-oxobutanoic acid + H2O (R01213, EC 2.3.3.13). Catalysed by 2-isopropylmalate synthase: leuA (RCFBP_11317).
2) alpha-Isopropylmalate => (2R,3S)-3-Isopropylmalate. alpha-Isopropylmalate <=> 2-Isopropylmaleate + H2O (R03968, EC 4.2.1.33). Catalysed by 3-isopropylmalate/(R)-2-methylmalate dehydratase large subunit: leuC (RCFBP_11395); 3-isopropylmalate/(R)-2-methylmalate dehydratase small subunit: leuD (RCFBP_11396). Then: (2R,3S)-3-Isopropylmalate <=> 2-Isopropylmaleate + H2O (R04001, EC 4.2.1.33). Catalysed by 3-isopropylmalate/(R)-2-methylmalate dehydratase large subunit: leuC; 3-isopropylmalate/(R)-2-methylmalate dehydratase small subunit: leuD.
3) (2R,3S)-3-Isopropylmalate <=> 4-Methyl-2-oxopentanoate. (2R,3S)-3-Isopropylmalate + NAD+ <=> (2S)-2-Isopropyl-3-oxosuccinate + NADH + H+ (R04426, EC 1.1.1.85). Catalysed by 3-isopropylmalate dehydrogenase: leuB (RCFBP_11397). Then: 4-Methyl-2-oxopentanoate + CO2 <=> (2S)-2-Isopropyl-3-oxosuccinate (R01652). Non-enzymatic.

Fatty acid biosynthesis, initiation (module M00082, complete in this genome)
1) Acetyl-CoA <=> Malonyl-CoA. ATP + Acetyl-CoA + HCO3- <=> ADP + Orthophosphate + Malonyl-CoA (R00742, EC 6.4.1.2). Catalysed by acetyl-CoA carboxylase, biotin carboxylase subunit: accC (RCFBP_10674); acetyl-CoA carboxylase carboxyl transferase subunit alpha: accA (RCFBP_20264); acetyl-CoA carboxylase carboxyl transferase subunit beta: accD (RCFBP_11406); acetyl-CoA carboxylase biotin carboxyl carrier protein: accB (RCFBP_10675).
2) Malonyl-CoA <=> Malonyl-[acyl-carrier protein]. Malonyl-CoA + Acyl-carrier protein <=> CoA + Malonyl-[acyl-carrier protein] (R01626, EC 2.3.1.39). Catalysed by [acyl-carrier-protein] S-malonyltransferase: fabD (RCFBP_20427).
3) From the substrate of step 1: Acetyl-CoA <=> Acetyl-[acyl-carrier protein]. Reaction R01624. No gene is listed for this step.
4) Acetyl-[acyl-carrier protein] + Malonyl-[acyl-carrier protein] <=> Acetoacetyl-[acp]. Reaction R04355 (RCFBP_21057, fabF), as in step 1 of module M00083.
  Alternative to steps 3-4: Acetyl-CoA + Malonyl-[acyl-carrier protein] <=> Acetoacetyl-[acp]. Acetyl-CoA + Malonyl-[acyl-carrier protein] <=> Acetoacetyl-[acp] + CoA + CO2 (R10707, EC 2.3.1.180). Catalysed by 3-oxoacyl-[acyl-carrier-protein] synthase III: fabH (RCFBP_20428).

dTDP-L-Rha biosynthesis, Glc-1P => dTDP-L-Rha (module M00793, complete in this genome)
1) D-Glucose 1-phosphate <=> dTDP-glucose. dTTP + D-Glucose 1-phosphate <=> Diphosphate + dTDP-glucose (R02328, EC 2.7.7.24). Catalysed by glucose-1-phosphate thymidylyltransferase: rfbA (RCFBP_20731).
2) dTDP-glucose <=> dTDP-4-oxo-6-deoxy-D-glucose. dTDP-glucose <=> dTDP-4-oxo-6-deoxy-D-glucose + H2O (R06513, EC 4.2.1.46). Catalysed by dTDP-glucose 4,6-dehydratase: rfbB (RCFBP_20733).
3) dTDP-4-oxo-6-deoxy-D-glucose <=> dTDP-4-dehydro-beta-L-rhamnose (R06514, EC 5.1.3.13). Catalysed by dTDP-4-dehydrorhamnose 3,5-epimerase: rfbC (RCFBP_20730).
4) dTDP-4-dehydro-beta-L-rhamnose <=> dTDP-L-rhamnose. dTDP-L-rhamnose + NADP+ <=> dTDP-4-dehydro-beta-L-rhamnose + NADPH + H+ (R02777, EC 1.1.1.133). Catalysed by dTDP-4-dehydrorhamnose reductase: rfbD (RCFBP_20732).

Lipoic acid biosynthesis, plants and bacteria, octanoyl-ACP => dihydrolipoyl-E2/H (module M00881, complete in this genome)
1) Octanoyl-[acp] <=> [Lipoyl-carrier protein E2]-N6-octanoyl-L-lysine. Octanoyl-[acp] + Lipoyl-carrier protein E2 <=> [Lipoyl-carrier protein E2]-N6-octanoyl-L-lysine + Acyl-carrier protein (R12427, EC 2.3.1.181). Catalysed by lipoyl(octanoyl) transferase: lipB (RCFBP_21164).
2) [Lipoyl-carrier protein E2]-N6-octanoyl-L-lysine <=> Enzyme N6-(dihydrolipoyl)lysine. [Lipoyl-carrier protein E2]-N6-octanoyl-L-lysine + [Fe-S] cluster scaffold protein carrying a [4Fe-4S]2+ cluster + 2 S-Adenosyl-L-methionine + 2 Reduced [2Fe-2S] ferredoxin + 8 H+ <=> Enzyme N6-(dihydrolipoyl)lysine + [Fe-S] cluster scaffold protein + 2 Hydrogen sulfide + 4 Fe2+ + 2 L-Methionine + 2 5'-Deoxyadenosine + 2 Oxidized [2Fe-2S] ferredoxin (R12423, EC 2.8.1.8). Catalysed by lipoyl synthase: lipA (RCFBP_21165).
3) From the substrate of step 1: Octanoyl-[acp] <=> [Glycine cleavage system H]-N6-octanoyl-L-lysine. Octanoyl-[acp] + Glycine cleavage system H <=> [Glycine cleavage system H]-N6-octanoyl-L-lysine + Acyl-carrier protein (R12428, EC 2.3.1.181). Catalysed by lipoyl(octanoyl) transferase: lipB.
4) [Glycine cleavage system H]-N6-octanoyl-L-lysine <=> Dihydrolipoylprotein. [Glycine cleavage system H]-N6-octanoyl-L-lysine + [Fe-S] cluster scaffold protein carrying a [4Fe-4S]2+ cluster + 2 S-Adenosyl-L-methionine + 2 Reduced [2Fe-2S] ferredoxin + 8 H+ <=> Dihydrolipoylprotein + [Fe-S] cluster scaffold protein + 2 Hydrogen sulfide + 4 Fe2+ + 2 L-Methionine + 2 5'-Deoxyadenosine + 2 Oxidized [2Fe-2S] ferredoxin (R12424, EC 2.8.1.8). Catalysed by lipoyl synthase: lipA.

Guanine ribonucleotide degradation, GMP => Urate (module M00959, complete in this genome)
1) GMP <=> Guanosine. GMP + H2O <=> Guanosine + Orthophosphate (R01227, EC 3.1.3.5). Catalysed by 5'/3'-nucleotidase: surE.
2) Guanosine <=> Guanine. Guanosine + Orthophosphate <=> Guanine + alpha-D-Ribose 1-phosphate (R02147, EC 2.4.2.1). Catalysed by purine-nucleoside/S-methyl-5'-thioadenosine phosphorylase / adenosine deaminase: RCFBP_11637; purine/pyrimidine-nucleoside phosphorylase: RCFBP_10846.
3) Guanine <=> Xanthine. Guanine + H2O <=> Xanthine + Ammonia (R01676, EC 3.5.4.3). Catalysed by guanine deaminase: guaD (RCFBP_11290).
4) Xanthine <=> Urate. Reaction R02103 (xdhA, xdhB), as in step 1 of module M00546.

UDP-MurNAc biosynthesis, anhMurNAc => UDP-MurNAc (module M00996, complete in this genome)
1) 1,6-Anhydro-N-acetyl-beta-muramate <=> N-Acetylmuramic acid 6-phosphate. ATP + 1,6-Anhydro-N-acetyl-beta-muramate + H2O <=> ADP + N-Acetylmuramic acid 6-phosphate (R12755, EC 2.7.1.170). Catalysed by anhydro-N-acetylmuramic acid kinase: anmK (RCFBP_20987).
2) N-Acetylmuramic acid 6-phosphate <=> N-Acetylmuramate. N-Acetylmuramic acid 6-phosphate + H2O <=> N-Acetylmuramate + Orthophosphate (R11785, EC 3.1.3.105). Catalysed by N-acetyl-D-muramate 6-phosphate phosphatase: gph (RCFBP_20584).
3) N-Acetylmuramate <=> N-Acetylmuramic acid alpha-1-phosphate. N-Acetylmuramate + ATP <=> N-Acetylmuramic acid alpha-1-phosphate + ADP (R11024, EC 2.7.1.221). Catalysed by N-acetylmuramate 1-kinase: RCFBP_20967.
4) N-Acetylmuramic acid alpha-1-phosphate <=> UDP-N-acetylmuramate. N-Acetylmuramic acid alpha-1-phosphate + UTP <=> UDP-N-acetylmuramate + Diphosphate (R11025, EC 2.7.7.99). Catalysed by N-acetyl-alpha-D-muramate 1-phosphate uridylyltransferase: RCFBP_20970.

Serine biosynthesis, glycerate-3P => serine (module M00020, complete in this genome)
1) 3-Phospho-D-glycerate <=> 3-Phosphonooxypyruvate. 3-Phospho-D-glycerate + NAD+ <=> 3-Phosphonooxypyruvate + NADH + H+ (R01513, EC 1.1.1.95). Catalysed by D-3-phosphoglycerate dehydrogenase / 2-oxoglutarate reductase: serA (RCFBP_21431).
2) 3-Phosphonooxypyruvate <=> O-Phospho-L-serine. O-Phospho-L-serine + 2-Oxoglutarate <=> 3-Phosphonooxypyruvate + L-Glutamate (R04173, EC 2.6.1.52). Catalysed by phosphoserine aminotransferase: serC (RCFBP_20578).
3) O-Phospho-L-serine <=> L-Serine. O-Phospho-L-serine + H2O <=> L-Serine + Orthophosphate (R00582, EC 3.1.3.3). Catalysed by phosphoserine phosphatase: serB (RCFBP_11649).

Phenylalanine biosynthesis, chorismate => phenylpyruvate => phenylalanine (module M00024, complete in this genome)
1) Chorismate <=> Prephenate (R01715, EC 5.4.99.5). Catalysed by chorismate mutase / prephenate dehydratase: pheA (RCFBP_20577).
2) Prephenate <=> Phenylpyruvate. Prephenate <=> Phenylpyruvate + H2O + CO2 (R01373, EC 4.2.1.51, 4.2.1.91). Catalysed by cyclohexadienyl dehydratase: pheC (RCFBP_10886); chorismate mutase / prephenate dehydratase: pheA.
3) Phenylpyruvate <=> L-Phenylalanine. L-Phenylalanine + 2-Oxoglutarate <=> Phenylpyruvate + L-Glutamate (R00694, EC 2.6.1.57, 2.6.1.9). Catalysed by histidinol-phosphate aminotransferase: hisC; aromatic-amino-acid transaminase: aspC (RCFBP_20470).

Tyrosine biosynthesis, chorismate => HPP => tyrosine (module M00025, complete in this genome)
1) Chorismate <=> Prephenate. Reaction R01715 (pheA), as in step 1 of module M00024.
2) Prephenate <=> 3-(4-Hydroxyphenyl)pyruvate. Prephenate + NAD+ <=> 3-(4-Hydroxyphenyl)pyruvate + CO2 + NADH + H+ (R01728, EC 1.3.1.12). Catalysed by prephenate dehydrogenase: tyrA (RCFBP_20575).
3) 3-(4-Hydroxyphenyl)pyruvate <=> L-Tyrosine. L-Tyrosine + 2-Oxoglutarate <=> 3-(4-Hydroxyphenyl)pyruvate + L-Glutamate (R00734, EC 2.6.1.57, 2.6.1.9). Catalysed by histidinol-phosphate aminotransferase: hisC; aromatic-amino-acid transaminase: aspC.

Proline biosynthesis, glutamate => proline (module M00015, complete in this genome)
1) L-Glutamate <=> L-Glutamyl 5-phosphate. ATP + L-Glutamate <=> ADP + L-Glutamyl 5-phosphate (R00239, EC 2.7.2.11). Catalysed by glutamate 5-kinase: proB (RCFBP_10641).
2) L-Glutamyl 5-phosphate <=> L-Glutamate 5-semialdehyde. L-Glutamate 5-semialdehyde + Orthophosphate + NADP+ <=> L-Glutamyl 5-phosphate + NADPH + H+ (R03313, EC 1.2.1.41). Catalysed by glutamate-5-semialdehyde dehydrogenase: proA (RCFBP_10709).
3) L-Glutamate 5-semialdehyde <=> (S)-1-Pyrroline-5-carboxylate. L-Glutamate 5-semialdehyde <=> (S)-1-Pyrroline-5-carboxylate + H2O (R03314). Non-enzymatic.
4) (S)-1-Pyrroline-5-carboxylate <=> L-Proline. L-Proline + NADP+ <=> (S)-1-Pyrroline-5-carboxylate + NADPH + H+ (R01251, EC 1.5.1.2). Catalysed by pyrroline-5-carboxylate reductase: proC (RCFBP_10763).

Phosphatidylethanolamine (PE) biosynthesis, PA => PS => PE (module M00093, complete in this genome)
1) Phosphatidate <=> CDP-diacylglycerol. CTP + Phosphatidate <=> Diphosphate + CDP-diacylglycerol (R01799, EC 2.7.7.41). Catalysed by phosphatidate cytidylyltransferase: RCFBP_20024.
2) CDP-diacylglycerol <=> Phosphatidylserine. CDP-diacylglycerol + L-Serine <=> CMP + Phosphatidylserine (R01800, EC 2.7.8.8). Catalysed by CDP-diacylglycerol---serine O-phosphatidyltransferase: pssA (RCFBP_11316).
3) Phosphatidylserine <=> Phosphatidylethanolamine. Phosphatidylserine <=> Phosphatidylethanolamine + CO2 (R02055, EC 4.1.1.65). Catalysed by phosphatidylserine decarboxylase: psd (RCFBP_11315).

Arginine biosynthesis, ornithine => arginine (module M00844, complete in this genome)
1) Carbamoyl phosphate + L-Ornithine <=> L-Citrulline. Carbamoyl phosphate + L-Ornithine <=> Orthophosphate + L-Citrulline (R01398, EC 2.1.3.3). Catalysed by ornithine carbamoyltransferase: argF (RCFBP_10844).
2) L-Citrulline + L-Aspartate <=> N-(L-Arginino)succinate. ATP + L-Citrulline + L-Aspartate <=> AMP + Diphosphate + N-(L-Arginino)succinate (R01954, EC 6.3.4.5). Catalysed by argininosuccinate synthase: argG (RCFBP_10845).
3) N-(L-Arginino)succinate <=> L-Arginine + Fumarate. N-(L-Arginino)succinate <=> Fumarate + L-Arginine (R01086, EC 4.3.2.1). Catalysed by argininosuccinate lyase: argH (RCFBP_11067).

Glutathione biosynthesis, glutamate => glutathione (module M00118, complete in this genome)
1) L-Glutamate <=> gamma-L-Glutamyl-L-cysteine. ATP + L-Glutamate + L-Cysteine <=> ADP + Orthophosphate + gamma-L-Glutamyl-L-cysteine (R00894, EC 6.3.2.2). Catalysed by glutamate---cysteine ligase: RCFBP_21143; glutamate---cysteine ligase / carboxylate-amine ligase: RCFBP_10170.
2) gamma-L-Glutamyl-L-cysteine <=> Glutathione. ATP + gamma-L-Glutamyl-L-cysteine + Glycine <=> ADP + Orthophosphate + Glutathione (R00497, EC 6.3.2.3). Catalysed by glutathione synthase: gshB (RCFBP_21142).

Proline degradation, proline => glutamate (module M00970, complete in this genome)
1) L-Proline <=> (S)-1-Pyrroline-5-carboxylate. L-Proline + Quinone <=> (S)-1-Pyrroline-5-carboxylate + Hydroquinone (R01253, EC 1.5.5.2). Catalysed by RHH-type transcriptional regulator, proline utilization regulon repressor / proline dehydrogenase / delta 1-pyrroline-5-carboxylate dehydrogenase: putA (RCFBP_10167).
2) (S)-1-Pyrroline-5-carboxylate <=> L-Glutamate 5-semialdehyde. L-Glutamate 5-semialdehyde <=> (S)-1-Pyrroline-5-carboxylate + H2O (R03314). Non-enzymatic.
3) L-Glutamate 5-semialdehyde <=> L-Glutamate. L-Glutamate 5-semialdehyde + NADP+ + H2O <=> L-Glutamate + NADPH + H+ (R13148, EC 1.2.1.88). Catalysed by RHH-type transcriptional regulator, proline utilization regulon repressor / proline dehydrogenase / delta 1-pyrroline-5-carboxylate dehydrogenase: putA.

KDO2-lipid A biosynthesis, Raetz pathway, LpxL-LpxM type (module M00060, partly present)
1) UDP-N-acetyl-alpha-D-glucosamine <=> UDP-3-O-(3-hydroxytetradecanoyl)-N-acetylglucosamine. (3R)-3-Hydroxytetradecanoyl-[acyl-carrier protein] + UDP-N-acetyl-alpha-D-glucosamine <=> Acyl-carrier protein + UDP-3-O-(3-hydroxytetradecanoyl)-N-acetylglucosamine (R04567, EC 2.3.1.129). Catalysed by UDP-N-acetylglucosamine acyltransferase: lpxA (RCFBP_20017).
2) UDP-3-O-(3-hydroxytetradecanoyl)-N-acetylglucosamine <=> UDP-3-O-(3-hydroxytetradecanoyl)-D-glucosamine. UDP-3-O-(3-hydroxytetradecanoyl)-N-acetylglucosamine + H2O <=> UDP-3-O-(3-hydroxytetradecanoyl)-D-glucosamine + Acetate (R04587, EC 3.5.1.108). Catalysed by UDP-3-O-[3-hydroxymyristoyl] N-acetylglucosamine deacetylase: lpxC (RCFBP_10623).
3) UDP-3-O-(3-hydroxytetradecanoyl)-D-glucosamine <=> UDP-2,3-bis(3-hydroxytetradecanoyl)glucosamine. UDP-3-O-(3-hydroxytetradecanoyl)-D-glucosamine + (3R)-3-Hydroxytetradecanoyl-[acyl-carrier protein] <=> UDP-2,3-bis(3-hydroxytetradecanoyl)glucosamine + Acyl-carrier protein (R04550, EC 2.3.1.191). Catalysed by UDP-3-O-[3-hydroxymyristoyl] glucosamine N-acyltransferase: lpxD (RCFBP_20019).
4) UDP-2,3-bis(3-hydroxytetradecanoyl)glucosamine <=> Lipid X. UDP-2,3-bis(3-hydroxytetradecanoyl)glucosamine + H2O <=> UMP + Lipid X (R04549, EC 3.6.1.54). Catalysed by UDP-2,3-diacylglucosamine hydrolase: lpxH (RCFBP_20270).
5) UDP-2,3-bis(3-hydroxytetradecanoyl)glucosamine + Lipid X <=> Lipid A disaccharide. UDP-2,3-bis(3-hydroxytetradecanoyl)glucosamine + Lipid X <=> UDP + Lipid A disaccharide (R04606, EC 2.4.1.182). Catalysed by lipid-A-disaccharide synthase: lpxB (RCFBP_20016).
6) Lipid A disaccharide <=> 2,3,2'3'-Tetrakis(3-hydroxytetradecanoyl)-D-glucosaminyl-1,6-beta-D-glucosamine 1,4'-bisphosphate. ATP + Lipid A disaccharide <=> ADP + 2,3,2'3'-Tetrakis(3-hydroxytetradecanoyl)-D-glucosaminyl-1,6-beta-D-glucosamine 1,4'-bisphosphate (R04657, EC 2.7.1.130). Catalysed by tetraacyldisaccharide 4'-kinase: lpxK (RCFBP_10865).
7) 2,3,2'3'-Tetrakis(3-hydroxytetradecanoyl)-D-glucosaminyl-1,6-beta-D-glucosamine 1,4'-bisphosphate <=> 3-Deoxy-D-manno-octulosonyl-lipid IV(A). 2,3,2'3'-Tetrakis(3-hydroxytetradecanoyl)-D-glucosaminyl-1,6-beta-D-glucosamine 1,4'-bisphosphate + CMP-3-deoxy-D-manno-octulosonate <=> 3-Deoxy-D-manno-octulosonyl-lipid IV(A) + CMP (R04658, EC 2.4.99.12). Catalysed by 3-deoxy-D-manno-octulosonic-acid transferase: kdtA (RCFBP_20721).
8) 3-Deoxy-D-manno-octulosonyl-lipid IV(A) <=> KDO2-lipid IVA. 3-Deoxy-D-manno-octulosonyl-lipid IV(A) + CMP-3-deoxy-D-manno-octulosonate <=> KDO2-lipid IVA + CMP (R05074, EC 2.4.99.13). Catalysed by 3-deoxy-D-manno-octulosonic-acid transferase: kdtA.
9) KDO2-lipid IVA <=> Lauroyl-KDO2-lipid IV(A). Dodecanoyl-[acyl-carrier protein] + KDO2-lipid IVA <=> Lauroyl-KDO2-lipid IV(A) + Acyl-carrier protein (R05146, EC 2.3.1.241). Catalysed by Kdo2-lipid IVA lauroyltransferase/acyltransferase: htrB (RCFBP_21317), RCFBP_21318.
10) Lauroyl-KDO2-lipid IV(A) <=> KDO2-lipid A. Reaction R05075. No gene is listed for this step.

Reductive citrate cycle (Arnon-Buchanan cycle) (module M00173, partly present)
1) Acetyl-CoA <=> Pyruvate. Reaction R01196 or R10866. No gene is listed for this step.
2) Pyruvate <=> Phosphoenolpyruvate. ATP + Pyruvate + H2O <=> AMP + Phosphoenolpyruvate + Orthophosphate (R00199, EC 2.7.9.2). Catalysed by pyruvate, water dikinase: ppsA (RCFBP_20012).
3) Phosphoenolpyruvate <=> Oxaloacetate. Orthophosphate + Oxaloacetate <=> H2O + Phosphoenolpyruvate + CO2 (R00345, EC 4.1.1.31). Catalysed by phosphoenolpyruvate carboxylase: ppc (RCFBP_11073).
4) Oxaloacetate <=> (S)-Malate. Reaction R00342 (mdh), as in step 8 of module M00982.
5) (S)-Malate <=> Fumarate. Reaction R01082 (fumA), as in step 7 of module M00982.
6) Fumarate <=> Succinate. Reaction R02164 (sdhA, sdhB, sdhC, sdhD), as in step 6 of module M00982.
7) Succinate <=> Succinyl-CoA. ATP + Succinate + CoA <=> ADP + Orthophosphate + Succinyl-CoA (R00405, EC 6.2.1.5). Catalysed by succinyl-CoA synthetase alpha subunit: sucD (RCFBP_20919); succinyl-CoA synthetase beta subunit: sucC (RCFBP_20920).
8) Succinyl-CoA <=> 2-Oxoglutarate. Reaction R01197. No gene is listed for this step.
9) 2-Oxoglutarate <=> Isocitrate. Reaction R00267 (icd), as in step 3 of module M00010.
10) Isocitrate <=> cis-Aconitate. Reaction R01900 (acnA), as in step 2 of module M00010.
11) cis-Aconitate <=> Citrate. Reaction R01325 (acnA), as in step 2 of module M00010.
12) Citrate <=> (3S)-Citryl-CoA. Reaction R01322. No gene is listed for this step.
13) (3S)-Citryl-CoA <=> Oxaloacetate + Acetyl-CoA. Reaction R00354. No gene is listed for this step.

Pimeloyl-ACP biosynthesis, BioC-BioH pathway, malonyl-ACP => pimeloyl-ACP (module M00572, partly present)
1) Malonyl-[acyl-carrier protein] <=> Malonyl-[acp] methyl ester. S-Adenosyl-L-methionine + Malonyl-[acyl-carrier protein] <=> S-Adenosyl-L-homocysteine + Malonyl-[acp] methyl ester (R09543, EC 2.1.1.197). Catalysed by malonyl-CoA O-methyltransferase: RCFBP_21127.
2) Malonyl-[acp] methyl ester <=> 3-Ketoglutaryl-[acp] methyl ester. Malonyl-[acp] methyl ester + Malonyl-[acyl-carrier protein] <=> 3-Ketoglutaryl-[acp] methyl ester + CO2 + Acyl-carrier protein (R10115, EC 2.3.1.179, 2.3.1.41). Catalysed by 3-oxoacyl-[acyl-carrier-protein] synthase I: RCFBP_21057; 3-oxoacyl-[acyl-carrier-protein] synthase II: fabF.
3) 3-Ketoglutaryl-[acp] methyl ester <=> 3-Hydroxyglutaryl-[acp] methyl ester. 3-Ketoglutaryl-[acp] methyl ester + NADPH + H+ <=> 3-Hydroxyglutaryl-[acp] methyl ester + NADP+ (R10116, EC 1.1.1.100). Catalysed by 3-oxoacyl-[acyl-carrier protein] reductase: RCFBP_11080, fabG.
4) 3-Hydroxyglutaryl-[acp] methyl ester <=> Enoylglutaryl-[acp] methyl ester. 3-Hydroxyglutaryl-[acp] methyl ester <=> Enoylglutaryl-[acp] methyl ester + H2O (R10117, EC 4.2.1.59). Catalysed by 3-hydroxyacyl-[acyl-carrier-protein] dehydratase: fabZ.
5) Enoylglutaryl-[acp] methyl ester <=> Glutaryl-[acp] methyl ester. Enoylglutaryl-[acp] methyl ester + NADPH + H+ <=> Glutaryl-[acp] methyl ester + NADP+ (R10118, EC 1.3.1.10). Catalysed by enoyl-[acyl-carrier protein] reductase I: fabI.
6) Glutaryl-[acp] methyl ester <=> 3-Ketopimeloyl-[acp] methyl ester. Glutaryl-[acp] methyl ester + Malonyl-[acyl-carrier protein] <=> 3-Ketopimeloyl-[acp] methyl ester + CO2 + Acyl-carrier protein (R10119, EC 2.3.1.179, 2.3.1.41). Catalysed by 3-oxoacyl-[acyl-carrier-protein] synthase I: RCFBP_21057; 3-oxoacyl-[acyl-carrier-protein] synthase II: fabF.
7) 3-Ketopimeloyl-[acp] methyl ester <=> 3-Hydroxypimeloyl-[acp] methyl ester. 3-Ketopimeloyl-[acp] methyl ester + NADPH + H+ <=> 3-Hydroxypimeloyl-[acp] methyl ester + NADP+ (R10120, EC 1.1.1.100). Catalysed by 3-oxoacyl-[acyl-carrier protein] reductase: RCFBP_11080, fabG.
8) 3-Hydroxypimeloyl-[acp] methyl ester <=> Enoylpimeloyl-[acp] methyl ester. 3-Hydroxypimeloyl-[acp] methyl ester <=> Enoylpimeloyl-[acp] methyl ester + H2O (R10121, EC 4.2.1.59). Catalysed by 3-hydroxyacyl-[acyl-carrier-protein] dehydratase: fabZ.
9) Enoylpimeloyl-[acp] methyl ester <=> Pimeloyl-[acyl-carrier protein] methyl ester. Enoylpimeloyl-[acp] methyl ester + NADPH + H+ <=> Pimeloyl-[acyl-carrier protein] methyl ester + NADP+ (R10122, EC 1.3.1.10). Catalysed by enoyl-[acyl-carrier protein] reductase I: fabI.
10) Pimeloyl-[acyl-carrier protein] methyl ester <=> Pimeloyl-[acyl-carrier protein]. Reaction R09725. No gene is listed for this step.

Riboflavin biosynthesis, plants and bacteria, GTP => riboflavin/FMN/FAD (module M00125, partly present)
1) GTP <=> 2,5-Diamino-6-(5-phospho-D-ribosylamino)pyrimidin-4(3H)-one. GTP + 4 H2O <=> Formate + 2,5-Diamino-6-(5-phospho-D-ribosylamino)pyrimidin-4(3H)-one + 2 Orthophosphate (R00425, EC 3.5.4.25). Catalysed by 3,4-dihydroxy 2-butanone 4-phosphate synthase / GTP cyclohydrolase II: ribAB (RCFBP_20700).
2) 2,5-Diamino-6-(5-phospho-D-ribosylamino)pyrimidin-4(3H)-one <=> 5-Amino-6-(5'-phosphoribosylamino)uracil. 2,5-Diamino-6-(5-phospho-D-ribosylamino)pyrimidin-4(3H)-one + H2O <=> 5-Amino-6-(5'-phosphoribosylamino)uracil + Ammonia (R03459, EC 3.5.4.26). Catalysed by diaminohydroxyphosphoribosylaminopyrimidine deaminase / 5-amino-6-(5-phosphoribosylamino)uracil reductase: ribD (RCFBP_20698).
3) 5-Amino-6-(5'-phosphoribosylamino)uracil <=> 5-Amino-6-(5'-phospho-D-ribitylamino)uracil. 5-Amino-6-(5'-phospho-D-ribitylamino)uracil + NADP+ <=> 5-Amino-6-(5'-phosphoribosylamino)uracil + NADPH + H+ (R03458, EC 1.1.1.193). Catalysed by diaminohydroxyphosphoribosylaminopyrimidine deaminase / 5-amino-6-(5-phosphoribosylamino)uracil reductase: ribD.
4) 5-Amino-6-(5'-phospho-D-ribitylamino)uracil <=> 5-Amino-6-(1-D-ribitylamino)uracil. Reaction R07280. No gene is listed for this step.
